UDP-N-acetylmuramoyl-pentapeptide biosynthesis II (lysine-containing) in an organism or community that the file does not name
Subsystem of UTI89 (PaulineGHG/aucomana), a genome-scale metabolic model of an organism or community that the file does not name. It holds 7 reactions and 8 genes.

reaction | equation | compartment | EC | gene rule | PMID
D-alanine--D-alanine ligase B | 2 D-alanine + ATP → H+ + D-alanyl-D-alanine + phosphate + ADP | cytosol | - | (UTI89_C0398) or (UTI89_C0101) | -
UDP-N-acetylmuramoylalanyl-D-glutamyl-2, 6-diaminopimelate--D-alanyl-D-alanyl ligase | UDP-N-acetyl-α-D-muramoyl-L-alanyl-γ-D-glutamyl-L-lysine + D-alanyl-D-alanine + ATP → H+ + UDP-N-acetyl-α-D-muramoyl-L-alanyl-γ-D-glutamyl-L-lysyl-D-alanyl-D-alanine + phosphate + ADP | cytosol | - | UTI89_C0095 | -
glutamate racemase | L-glutamate ⇌ D-glutamate | cytosol | - | UTI89_C4562 | -
UDP-N-acetylmuramoylalanine-D-glutamate ligase | UDP-N-acetyl-α-D-muramoyl-L-alanine + ATP + D-glutamate → UDP-N-acetyl-α-D-muramoyl-L-alanyl-D-glutamate + phosphate + ADP + H+ | cytosol | - | UTI89_C0097 | -
UDP-N-glucosamine 1-carboxyvinyltransferase | UDP-N-acetyl-α-D-glucosamine + phosphoenolpyruvate → UDP-N-acetyl-α-D-glucosamine-enolpyruvate + phosphate | cytosol | - | UTI89_C3623 | -
UDP-N-acetylenolpyruvoylglucosamine reductase | H+ + NADPH + UDP-N-acetyl-α-D-glucosamine-enolpyruvate → NADP+ + UDP-N-acetyl-α-D-muramate | cytosol | - | UTI89_C3804 | -
UDP-N-acetylmuramate-L-alanine ligase | L-alanine + ATP + UDP-N-acetyl-α-D-muramate → H+ + UDP-N-acetyl-α-D-muramoyl-L-alanine + phosphate + ADP | cytosol | - | UTI89_C0100 | -